Glutamate metabolism in an organism or community that the file does not name
Subsystem of L_lactis_fbc_delGLNS (behzadk/ParaGEM), a genome-scale metabolic model of an organism or community that the file does not name. It holds 3 reactions and 3 genes.
The model file names no subsystems; reactions are grouped by the subsystem or pathway that their identifiers have in BiGG, VMH, KEGG or MetaCyc, so a group may be only a fragment of its pathway.

reaction | equation | compartment | EC | gene rule | PMID
Glutamate synthase  NADH2 | 2-Oxoglutarate + L-Glutamine + H+ + NADH -> 2 L-Glutamate + NAD+ | cytosol | 1.4.1.14 | AAK05383_1 | -
Glutamate Decarboxylase | L-Glutamate + H+ -> 4-Aminobutanoate + CO2 | cytosol | 4.1.1.15 | AAK05388_1 | -
Glutamate synthase (NADPH) | 2-Oxoglutarate + L-Glutamine + H+ + NADPH -> 2 L-Glutamate + NADP+ | cytosol | 1.4.1.13 | AAK05383_1 and AAK05384_1 | -

Genes: AAK05388_1, AAK05383_1, AAK05384_1